Pathway: Cyanoamino acid metabolism - Staphylococcus aureus subsp. aureus ST228/18341 (MRSA)
KEGG pathway saux00460
Organism: Staphylococcus aureus subsp. aureus ST228/18341 (MRSA) (Prokaryotes > Bacteria > Bacilli > Staphylococcus)
Genes are placed on KEGG's reference pathway by orthology. The organism may not use every step.
Class: Metabolism > Metabolism of other amino acids

Reactions
  L-Asparagine => L-Aspartate. L-Asparagine + H2O <=> L-Aspartate + Ammonia (R00485, EC 3.5.1.1). Catalysed by L-asparaginase: ansA (SAI6T6_1010670).
  3-Cyano-L-alanine => gamma-Glutamyl-beta-cyanoalanine. 3-Cyano-L-alanine + L-Glutamate <=> gamma-Glutamyl-beta-cyanoalanine + H2O (R03970, EC 2.3.2.2). Catalysed by gamma-glutamyltranspeptidase / glutathione hydrolase: SAI6T6_1001560.
  3-Aminopropiononitrile => gamma-Glutamyl-beta-aminopropiononitrile. 3-Aminopropiononitrile + L-Glutamate <=> gamma-Glutamyl-beta-aminopropiononitrile + H2O (R03971, EC 2.3.2.2). Catalysed by gamma-glutamyltranspeptidase / glutathione hydrolase: SAI6T6_1001560.
  Glycine <=> L-Serine. 5,10-Methylenetetrahydrofolate + Glycine + H2O <=> Tetrahydrofolate + L-Serine (R00945, EC 2.1.2.1). Catalysed by glycine hydroxymethyltransferase: glyA (SAI6T6_1015520).
